A KEGG organism pathway
Organism: Burkholderia mallei ATCC 23344 (Prokaryotes > Bacteria > Betaproteobacteria > Burkholderia)
Projected from a reference pathway through KEGG orthologs, so not all of it need apply to this organism.

## Reactions
- di-trans,poly-cis-Undecaprenyl diphosphate => di-trans,poly-cis-Undecaprenyl phosphate. di-trans,poly-cis-Undecaprenyl diphosphate + H2O <=> di-trans,poly-cis-Undecaprenyl phosphate + Orthophosphate (R05627, EC 3.6.1.27). Catalysed by undecaprenyl-diphosphatase: BMA2168, BMAA0889; undecaprenyl-diphosphatase: BMAA0019.

The pathway described above: Teichoic acid biosynthesis - Burkholderia mallei ATCC 23344
KEGG pathway bma00552
Class: Metabolism > Glycan biosynthesis and metabolism
